A KEGG organism pathway
Organism: Neisseria meningitidis G2136 (serogroup B) (Prokaryotes > Bacteria > Betaproteobacteria > Neisseria)
The steps and any description are KEGG's general ones. This genome's genes are matched to them by orthology.
Only part of this genome's gene assignments is listed here. (part 3 of 4)

Reaction sequence 40 (genes listed for only part of it):
Step 2: 1-Deoxy-D-xylulose 5-phosphate <=> 2-C-Methyl-D-erythritol 4-phosphate. 2-C-Methyl-D-erythritol 4-phosphate + NADP+ <=> 1-Deoxy-D-xylulose 5-phosphate + NADPH + H+ (R05688, EC 1.1.1.267). Catalysed by 1-deoxy-D-xylulose-5-phosphate reductoisomerase: dxr (NMBG2136_0180).
Step 3: 2-C-Methyl-D-erythritol 4-phosphate <=> 4-(Cytidine 5'-diphospho)-2-C-methyl-D-erythritol. 2-C-Methyl-D-erythritol 4-phosphate + CTP <=> 4-(Cytidine 5'-diphospho)-2-C-methyl-D-erythritol + Diphosphate (R05633, EC 2.7.7.60). Catalysed by 2-C-methyl-D-erythritol 4-phosphate cytidylyltransferase: ispD (NMBG2136_1394).
Step 4: 4-(Cytidine 5'-diphospho)-2-C-methyl-D-erythritol <=> 2-Phospho-4-(cytidine 5'-diphospho)-2-C-methyl-D-erythritol. 4-(Cytidine 5'-diphospho)-2-C-methyl-D-erythritol + ATP <=> 2-Phospho-4-(cytidine 5'-diphospho)-2-C-methyl-D-erythritol + ADP (R05634, EC 2.7.1.148). Catalysed by 4-diphosphocytidyl-2-C-methyl-D-erythritol kinase: ispE (NMBG2136_0809).
Step 5: 2-Phospho-4-(cytidine 5'-diphospho)-2-C-methyl-D-erythritol <=> 2-C-Methyl-D-erythritol 2,4-cyclodiphosphate. 2-Phospho-4-(cytidine 5'-diphospho)-2-C-methyl-D-erythritol <=> 2-C-Methyl-D-erythritol 2,4-cyclodiphosphate + CMP (R05637, EC 4.6.1.12). Catalysed by 2-C-methyl-D-erythritol 2,4-cyclodiphosphate synthase: ispF (NMBG2136_1393).
Step 6: 2-C-Methyl-D-erythritol 2,4-cyclodiphosphate <=> 1-Hydroxy-2-methyl-2-butenyl 4-diphosphate. 2-C-Methyl-D-erythritol 2,4-cyclodiphosphate + 2 Reduced ferredoxin <=> 1-Hydroxy-2-methyl-2-butenyl 4-diphosphate + H2O + 2 Oxidized ferredoxin (R08689, EC 1.17.7.1). Catalysed by (E)-4-hydroxy-3-methylbut-2-enyl-diphosphate synthase: ispG (NMBG2136_1215). Alternatively: 1-Hydroxy-2-methyl-2-butenyl 4-diphosphate + H2O + Oxidized flavodoxin <=> 2-C-Methyl-D-erythritol 2,4-cyclodiphosphate + Reduced flavodoxin (R10859, EC 1.17.7.3). Catalysed by (E)-4-hydroxy-3-methylbut-2-enyl-diphosphate synthase: ispG.
Step 7: 1-Hydroxy-2-methyl-2-butenyl 4-diphosphate <=> Isopentenyl diphosphate. 1-Hydroxy-2-methyl-2-butenyl 4-diphosphate + 2 Reduced ferredoxin + 2 H+ <=> Isopentenyl diphosphate + 2 Oxidized ferredoxin + H2O (R05884, EC 1.17.7.4). Catalysed by 4-hydroxy-3-methylbut-2-en-1-yl diphosphate reductase: ispH (NMBG2136_0385).
Step 8: Isopentenyl diphosphate <=> Dimethylallyl diphosphate. Reaction R01123.

Reaction sequence 41 (genes listed for only part of it):
Step 1: CO2 + D-Ribulose 1,5-bisphosphate <=> 3-Phospho-D-glycerate. Reaction R00024.
Step 2: 3-Phospho-D-glycerate <=> 3-Phospho-D-glyceroyl phosphate. Reaction R01512.
Step 3: 3-Phospho-D-glyceroyl phosphate <=> D-Glyceraldehyde 3-phosphate. Reaction R01061 or R01063.
Step 4: D-Glyceraldehyde 3-phosphate <=> Glycerone phosphate. Reaction R01015 (tpiA), as in step 1 of reaction sequence 21.
Step 5: D-Glyceraldehyde 3-phosphate + Glycerone phosphate <=> D-Fructose 1,6-bisphosphate. D-Fructose 1,6-bisphosphate <=> Glycerone phosphate + D-Glyceraldehyde 3-phosphate (R01068, EC 4.1.2.13). Catalysed by fructose-bisphosphate aldolase, class II: fba (NMBG2136_0351).
Step 6: D-Fructose 1,6-bisphosphate <=> D-Fructose 6-phosphate. Reaction R00762.
Step 7: D-Fructose 6-phosphate + D-Glyceraldehyde 3-phosphate <=> D-Erythrose 4-phosphate + D-Xylulose 5-phosphate. Reaction R01067 (tkt), as in step 1 of reaction sequence 15.
Step 8: D-Erythrose 4-phosphate + Glycerone phosphate <=> Sedoheptulose 1,7-bisphosphate. Sedoheptulose 1,7-bisphosphate <=> Glycerone phosphate + D-Erythrose 4-phosphate (R01829, EC 4.1.2.13). Catalysed by fructose-bisphosphate aldolase, class II: fba.
Step 9: From the product of step 7: D-Erythrose 4-phosphate + D-Fructose 6-phosphate <=> Sedoheptulose 7-phosphate + D-Glyceraldehyde 3-phosphate. Reaction R08575 (tal), as in step 2 of reaction sequence 15.
Step 10: From the product of step 8: Sedoheptulose 1,7-bisphosphate <=> Sedoheptulose 7-phosphate. Reaction R01845.
Step 11: Sedoheptulose 7-phosphate + D-Glyceraldehyde 3-phosphate <=> D-Ribose 5-phosphate + D-Xylulose 5-phosphate. Reaction R01641 (tkt), as in step 3 of reaction sequence 15.
Step 12: D-Ribose 5-phosphate <=> D-Ribulose 5-phosphate. Reaction R01056 (rpiA), as in step 5 of reaction sequence 15.
Step 13: From the product of step 11: D-Xylulose 5-phosphate <=> D-Ribulose 5-phosphate. Reaction R01529 (rpe), as in step 4 of reaction sequence 15.
Step 14: D-Ribulose 5-phosphate <=> D-Ribulose 1,5-bisphosphate. Reaction R01523.

Reaction sequence 42 (genes listed for only part of it):
Step 1: 5-Phospho-alpha-D-ribose 1-diphosphate + L-Glutamine <=> 5-Phosphoribosylamine. 5-Phosphoribosylamine + Diphosphate + L-Glutamate <=> L-Glutamine + 5-Phospho-alpha-D-ribose 1-diphosphate + H2O (R01072, EC 2.4.2.14). Catalysed by amidophosphoribosyltransferase: purF (NMBG2136_0638).
Step 2: 5-Phosphoribosylamine <=> 5'-Phosphoribosylglycinamide. Reaction R04144.
Step 3: 5'-Phosphoribosylglycinamide <=> 5'-Phosphoribosyl-N-formylglycinamide. 10-Formyltetrahydrofolate + 5'-Phosphoribosylglycinamide <=> Tetrahydrofolate + 5'-Phosphoribosyl-N-formylglycinamide (R04325, EC 2.1.2.2). Catalysed by phosphoribosylglycinamide formyltransferase 1: purN (NMBG2136_1437).
Step 4: 5'-Phosphoribosyl-N-formylglycinamide <=> 2-(Formamido)-N1-(5'-phosphoribosyl)acetamidine. ATP + 5'-Phosphoribosyl-N-formylglycinamide + L-Glutamine + H2O <=> ADP + Orthophosphate + 2-(Formamido)-N1-(5'-phosphoribosyl)acetamidine + L-Glutamate (R04463, EC 6.3.5.3). Catalysed by phosphoribosylformylglycinamidine synthase: purL (NMBG2136_1888).
Step 5: 2-(Formamido)-N1-(5'-phosphoribosyl)acetamidine <=> Aminoimidazole ribotide. ATP + 2-(Formamido)-N1-(5'-phosphoribosyl)acetamidine <=> ADP + Orthophosphate + Aminoimidazole ribotide (R04208, EC 6.3.3.1). Catalysed by phosphoribosylformylglycinamidine cyclo-ligase: NMBG2136_1131.
Step 6: Aminoimidazole ribotide <=> 5-Carboxyamino-1-(5-phospho-D-ribosyl)imidazole. ATP + Aminoimidazole ribotide + HCO3- <=> ADP + Orthophosphate + 5-Carboxyamino-1-(5-phospho-D-ribosyl)imidazole (R07404, EC 6.3.4.18). Catalysed by 5-(carboxyamino)imidazole ribonucleotide synthase: NMBG2136_0999.
Step 7: 5-Carboxyamino-1-(5-phospho-D-ribosyl)imidazole <=> 1-(5-Phospho-D-ribosyl)-5-amino-4-imidazolecarboxylate. Reaction R07405.
Step 8: 1-(5-Phospho-D-ribosyl)-5-amino-4-imidazolecarboxylate <=> 1-(5'-Phosphoribosyl)-5-amino-4-(N-succinocarboxamide)-imidazole. ATP + 1-(5-Phospho-D-ribosyl)-5-amino-4-imidazolecarboxylate + L-Aspartate <=> ADP + Orthophosphate + 1-(5'-Phosphoribosyl)-5-amino-4-(N-succinocarboxamide)-imidazole (R04591, EC 6.3.2.6). Catalysed by phosphoribosylaminoimidazole-succinocarboxamide synthase: purC (NMBG2136_0708).
Step 9: 1-(5'-Phosphoribosyl)-5-amino-4-(N-succinocarboxamide)-imidazole <=> 1-(5'-Phosphoribosyl)-5-amino-4-imidazolecarboxamide. 1-(5'-Phosphoribosyl)-5-amino-4-(N-succinocarboxamide)-imidazole <=> Fumarate + 1-(5'-Phosphoribosyl)-5-amino-4-imidazolecarboxamide (R04559, EC 4.3.2.2). Catalysed by adenylosuccinate lyase: purB.
Step 10: 1-(5'-Phosphoribosyl)-5-amino-4-imidazolecarboxamide <=> 1-(5'-Phosphoribosyl)-5-formamido-4-imidazolecarboxamide. Reaction R04560 or R06975.
Step 11: 1-(5'-Phosphoribosyl)-5-formamido-4-imidazolecarboxamide <=> IMP. Reaction R01127.

Reaction sequence 43 (genes listed for only part of it):
Step 1: L-Glutamyl-tRNA(Glu) <=> (S)-4-Amino-5-oxopentanoate. Reaction R04109 (hemA), as in step 2 of reaction sequence 6.
Step 2: (S)-4-Amino-5-oxopentanoate <=> 5-Aminolevulinate. Reaction R02272 (hemL), as in step 3 of reaction sequence 6.
Step 3: 5-Aminolevulinate <=> Porphobilinogen. Reaction R00036.
Step 4: Porphobilinogen <=> Hydroxymethylbilane. Reaction R00084 (hemC), as in step 5 of reaction sequence 6.
Step 5: Hydroxymethylbilane <=> Uroporphyrinogen III. Reaction R03165 (NMBG2136_0728), as in step 6 of reaction sequence 6.
Step 6: Uroporphyrinogen III <=> Precorrin 2. 2 S-Adenosyl-L-methionine + Uroporphyrinogen III <=> 2 S-Adenosyl-L-homocysteine + Precorrin 2 (R03194, EC 2.1.1.107). Catalysed by uroporphyrin-III C-methyltransferase / precorrin-2 dehydrogenase / sirohydrochlorin ferrochelatase: cysG (NMBG2136_1080).
Step 7: Precorrin 2 <=> Sirohydrochlorin. Precorrin 2 + NAD+ <=> Sirohydrochlorin + NADH + H+ (R03947, EC 1.3.1.76). Catalysed by uroporphyrin-III C-methyltransferase / precorrin-2 dehydrogenase / sirohydrochlorin ferrochelatase: cysG.
Step 8: Sirohydrochlorin <=> Siroheme. Siroheme + 2 H+ <=> Fe2+ + Sirohydrochlorin (R02864, EC 4.99.1.4). Catalysed by uroporphyrin-III C-methyltransferase / precorrin-2 dehydrogenase / sirohydrochlorin ferrochelatase: cysG.

Reaction sequence 44 (genes listed for only part of it):
Step 1: L-Aspartate <=> 4-Phospho-L-aspartate. Reaction R00480.
Step 2: 4-Phospho-L-aspartate <=> L-Aspartate 4-semialdehyde. Reaction R02291 (asd), as in step 2 of reaction sequence 5.
Step 3: L-Aspartate 4-semialdehyde <=> L-Homoserine. Reaction R01773 or R01775.
Step 4: L-Homoserine <=> O-Succinyl-L-homoserine. Succinyl-CoA + L-Homoserine <=> CoA + O-Succinyl-L-homoserine (R01777, EC 2.3.1.46). Catalysed by homoserine O-acetyltransferase/O-succinyltransferase: metX (NMBG2136_0913).
Step 5: O-Succinyl-L-homoserine <=> L-Cystathionine. O-Succinyl-L-homoserine + L-Cysteine <=> L-Cystathionine + Succinate (R03260, EC 2.5.1.48). Catalysed by cystathionine gamma-synthase: NMBG2136_0751.
Step 6: From the product of step 3: L-Homoserine <=> O-Phospho-L-homoserine. ATP + L-Homoserine <=> ADP + O-Phospho-L-homoserine (R01771, EC 2.7.1.39). Catalysed by homoserine kinase type II: thrB (NMBG2136_1927).
Step 7: O-Phospho-L-homoserine <=> L-Cystathionine. Reaction R13363.
Step 8: L-Cystathionine <=> L-Homocysteine. Reaction R01286.
Step 9: L-Homocysteine <=> L-Methionine. 5-Methyltetrahydropteroyltri-L-glutamate + L-Homocysteine <=> Tetrahydropteroyltri-L-glutamate + L-Methionine (R04405, EC 2.1.1.14). Catalysed by 5-methyltetrahydropteroyltriglutamate--homocysteine methyltransferase: metE (NMBG2136_0917).

Reaction sequence 45 (genes listed for only part of it):
Step 1: D-Erythrose 4-phosphate <=> 4-Phospho-D-erythronate. Reaction R01825.
Step 2: 4-Phospho-D-erythronate <=> 2-Oxo-3-hydroxy-4-phosphobutanoate. Reaction R04210.
Step 3: 2-Oxo-3-hydroxy-4-phosphobutanoate <=> O-Phospho-4-hydroxy-L-threonine. O-Phospho-4-hydroxy-L-threonine + 2-Oxoglutarate <=> 2-Oxo-3-hydroxy-4-phosphobutanoate + L-Glutamate (R05085, EC 2.6.1.52). Catalysed by phosphoserine aminotransferase: serC (NMBG2136_1510).
Step 4: O-Phospho-4-hydroxy-L-threonine <=> 2-Amino-3-oxo-4-phosphonooxybutyrate. O-Phospho-4-hydroxy-L-threonine + NAD+ <=> 2-Amino-3-oxo-4-phosphonooxybutyrate + NADH + H+ (R05681, EC 1.1.1.262). Catalysed by 4-hydroxythreonine-4-phosphate dehydrogenase: pdxA (NMBG2136_0192).
Step 5: 2-Amino-3-oxo-4-phosphonooxybutyrate <=> 3-Amino-2-oxopropyl phosphate. 2-Amino-3-oxo-4-phosphonooxybutyrate <=> 3-Amino-2-oxopropyl phosphate + CO2 (R07406, EC 1.1.1.262). Catalysed by 4-hydroxythreonine-4-phosphate dehydrogenase: pdxA.
Step 6: 3-Amino-2-oxopropyl phosphate <=> Pyridoxine phosphate. 3-Amino-2-oxopropyl phosphate + 1-Deoxy-D-xylulose 5-phosphate <=> Pyridoxine phosphate + Orthophosphate + 2 H2O (R05838, EC 2.6.99.2). Catalysed by pyridoxine 5-phosphate synthase: pdxJ (NMBG2136_1653).
Step 7: Pyridoxine phosphate <=> Pyridoxal phosphate. Pyridoxine phosphate + Oxygen <=> Hydrogen peroxide + Pyridoxal phosphate (R00278, EC 1.4.3.5). Catalysed by pyridoxamine 5'-phosphate oxidase: pdxH (NMBG2136_1259).

Reaction sequence 46 (genes listed for only part of it):
Step 1: Ammonia <=> L-Glutamine. ATP + L-Glutamate + Ammonia <=> ADP + Orthophosphate + L-Glutamine (R00253, EC 6.3.1.2). Catalysed by glutamine synthetase: glnA (NMBG2136_1740).
Step 2: L-Glutamine <=> Carbamoyl phosphate. 2 ATP + L-Glutamine + HCO3- + H2O <=> 2 ADP + Orthophosphate + L-Glutamate + Carbamoyl phosphate (R00575, EC 6.3.5.5). Catalysed by carbamoyl-phosphate synthase small subunit: NMBG2136_0369.
Step 3: Carbamoyl phosphate <=> L-Citrulline. Reaction R01398 (argF), as in step 1 of reaction sequence 30.
Step 4: L-Citrulline <=> N-(L-Arginino)succinate. Reaction R01954 (argG), as in step 2 of reaction sequence 30.
Step 5: N-(L-Arginino)succinate <=> L-Arginine. Reaction R01086 (argH), as in step 3 of reaction sequence 30.
Step 6: L-Arginine <=> CO2 + Ammonia. Reaction R13308.

Reaction sequence 47 (genes listed for only part of it):
Step 1: ADP <=> dADP. Reaction R02017.
Step 2: dADP <=> dATP. ATP + dADP <=> ADP + dATP (R01137, EC 2.7.4.6). Catalysed by nucleoside-diphosphate kinase: NMBG2136_1212.
Step 3: New starting compound: GDP <=> dGDP. Reaction R02019.
Step 4: dGDP <=> dGTP. ATP + dGDP <=> ADP + dGTP (R01857, EC 2.7.4.6). Catalysed by nucleoside-diphosphate kinase: NMBG2136_1212.
Step 5: New starting compound: CDP <=> dCDP. Reaction R02024.
Step 6: dCDP <=> dCTP. ATP + dCDP <=> ADP + dCTP (R02326, EC 2.7.4.6). Catalysed by nucleoside-diphosphate kinase: NMBG2136_1212.
Step 7: New starting compound: UDP <=> dUDP. Reaction R02018.
Step 8: dUDP <=> dUTP. Reaction R02331 (NMBG2136_1212), as in step 2 of reaction sequence 27.

Reaction sequence 48 (genes listed for only part of it):
Step 1: L-Aspartate <=> Iminoaspartate. L-Aspartate + Oxygen <=> Iminoaspartate + Hydrogen peroxide (R00481, EC 1.4.3.16). Catalysed by L-aspartate oxidase: nadB (NMBG2136_1709).
Step 2: Iminoaspartate <=> Quinolinate. Quinolinate + 2 H2O + Orthophosphate <=> Iminoaspartate + Glycerone phosphate (R04292, EC 2.5.1.72). Catalysed by quinolinate synthase: nadA (NMBG2136_1708).
Step 3: Quinolinate <=> Nicotinate D-ribonucleotide. Nicotinate D-ribonucleotide + Diphosphate + CO2 <=> Quinolinate + 5-Phospho-alpha-D-ribose 1-diphosphate (R03348, EC 2.4.2.19). Catalysed by nicotinate-nucleotide pyrophosphorylase (carboxylating): nadC (NMBG2136_1706).
Step 4: Nicotinate D-ribonucleotide <=> Deamino-NAD+. ATP + Nicotinate D-ribonucleotide <=> Diphosphate + Deamino-NAD+ (R03005, EC 2.7.7.18). Catalysed by nicotinate-nucleotide adenylyltransferase: nadD (NMBG2136_1923).
Step 5: Deamino-NAD+ <=> NAD+. Reaction R00189 or R00257.

Reaction sequence 49 (genes listed for only part of it):
Step 1: L-Valine <=> 3-Methyl-2-oxobutanoic acid. Reaction R01214 (ilvE), as in step 5 of reaction sequence 3.
Step 2: 3-Methyl-2-oxobutanoic acid <=> 2-Dehydropantoate. 5,10-Methylenetetrahydrofolate + 3-Methyl-2-oxobutanoic acid + H2O <=> Tetrahydrofolate + 2-Dehydropantoate (R01226, EC 2.1.2.11). Catalysed by 3-methyl-2-oxobutanoate hydroxymethyltransferase: panB (NMBG2136_0805).
Step 3: 2-Dehydropantoate <=> (R)-Pantoate. Reaction R02472.
Step 4: New starting compound: L-Aspartate <=> beta-Alanine. L-Aspartate <=> beta-Alanine + CO2 (R00489, EC 4.1.1.11). Catalysed by aspartate 1-decarboxylase: panD (NMBG2136_1189).
Step 5: (R)-Pantoate + beta-Alanine <=> Pantothenate. ATP + (R)-Pantoate + beta-Alanine <=> AMP + Diphosphate + Pantothenate (R02473, EC 6.3.2.1). Catalysed by pantoate--beta-alanine ligase: panC (NMBG2136_0806).

Reaction sequence 50 (genes listed for only part of it):
Step 1: IMP <=> Xanthosine 5'-phosphate. IMP + NAD+ + H2O <=> Xanthosine 5'-phosphate + NADH + H+ (R01130, EC 1.1.1.205). Catalysed by IMP dehydrogenase: guaB (NMBG2136_1088).
Step 2: Xanthosine 5'-phosphate <=> GMP. Reaction R01230 or R01231.
Step 3: GMP <=> GDP. ATP + GMP <=> ADP + GDP (R00332, EC 2.7.4.8). Catalysed by guanylate kinase: gmk (NMBG2136_1537).
Step 4: GDP <=> GTP. ATP + GDP <=> ADP + GTP (R00330, EC 2.7.4.6). Catalysed by nucleoside-diphosphate kinase: NMBG2136_1212.

Reaction sequence 51 (genes listed for only part of it):
Step 1: Pyruvate <=> (R)-2-Methylmalate. Reaction R07399.
Step 2: (R)-2-Methylmalate <=> 2-Methylmaleate. (R)-2-Methylmalate <=> 2-Methylmaleate + H2O (R03896, EC 4.2.1.35). Catalysed by 3-isopropylmalate/(R)-2-methylmalate dehydratase large subunit: NMBG2136_1153; 3-isopropylmalate/(R)-2-methylmalate dehydratase small subunit: NMBG2136_1155.
Step 3: 2-Methylmaleate <=> D-erythro-3-Methylmalate. 2-Methylmaleate + H2O <=> D-erythro-3-Methylmalate (R03898, EC 4.2.1.35). Catalysed by 3-isopropylmalate/(R)-2-methylmalate dehydratase large subunit: NMBG2136_1153; 3-isopropylmalate/(R)-2-methylmalate dehydratase small subunit: NMBG2136_1155.
Step 4: D-erythro-3-Methylmalate <=> 2-Oxobutanoate. 2-Oxobutanoate + CO2 + NADH + H+ <=> D-erythro-3-Methylmalate + NAD+ (R00994, EC 1.1.1.85). Catalysed by 3-isopropylmalate dehydrogenase: leuB.

Reaction sequence 52 (genes listed for only part of it):
Step 1: 3-Phospho-D-glycerate <=> 3-Phosphonooxypyruvate. Reaction R01513.
Step 2: 3-Phosphonooxypyruvate <=> O-Phospho-L-serine. O-Phospho-L-serine + 2-Oxoglutarate <=> 3-Phosphonooxypyruvate + L-Glutamate (R04173, EC 2.6.1.52). Catalysed by phosphoserine aminotransferase: serC.
Step 3: O-Phospho-L-serine <=> L-Serine. O-Phospho-L-serine + H2O <=> L-Serine + Orthophosphate (R00582, EC 3.1.3.3). Catalysed by phosphoserine phosphatase: serB (NMBG2136_0952).

Reaction sequence 53 (genes listed for only part of it):
Step 1: L-Methionine <=> S-Adenosyl-L-methionine. Orthophosphate + Diphosphate + S-Adenosyl-L-methionine <=> ATP + L-Methionine + H2O (R00177, EC 2.5.1.6). Catalysed by S-adenosylmethionine synthetase: metK (NMBG2136_0419).
Step 2: S-Adenosyl-L-methionine <=> S-Adenosyl-L-homocysteine. S-Adenosyl-L-methionine + DNA cytosine <=> S-Adenosyl-L-homocysteine + 5-Methylcytosine in DNA (R04858, EC 2.1.1.37). Catalysed by DNA (cytosine-5)-methyltransferase 1: NMBG2136_1478, NMBG2136_1906.
Step 3: S-Adenosyl-L-homocysteine <=> L-Homocysteine. Reaction R00192.
Step 4: L-Serine + L-Homocysteine <=> L-Cystathionine. Reaction R01290.

Reaction sequence 54 (genes listed for only part of it):
Step 1: L-Arginine <=> Agmatine. L-Arginine <=> Agmatine + CO2 (R00566, EC 4.1.1.19). Catalysed by arginine decarboxylase: speA (NMBG2136_1632).
Step 2: Agmatine <=> Putrescine. Agmatine + H2O <=> Putrescine + Urea (R01157, EC 3.5.3.11). Catalysed by agmatinase: speB (NMBG2136_1631).
Step 3: New starting compound: S-Adenosyl-L-methionine <=> S-Adenosylmethioninamine. Reaction R00178.
Step 4: S-Adenosylmethioninamine + Putrescine <=> Spermidine. Reaction R01920.

Further reactions:
  3-Oxopropanoate <=> 3-Hydroxypropanoate. 3-Hydroxypropanoate + NADP+ <=> 3-Oxopropanoate + NADPH + H+ (R09289, EC 1.1.1.-). Catalysed by 3-hydroxy acid dehydrogenase / malonic semialdehyde reductase: NMBG2136_0896.
  2-Hydroxymuconate <=> gamma-Oxalocrotonate (R03966, EC 5.3.2.6). Catalysed by 4-oxalocrotonate tautomerase: dmpI (NMBG2136_1366).
  2-Hydroxy-5-methyl-cis,cis-muconate <=> 2-Oxo-5-methyl-cis-muconate (R05389, EC 5.3.2.6). Catalysed by 4-oxalocrotonate tautomerase: dmpI.
  Pyruvate <=> Phosphoenolpyruvate. ATP + Pyruvate + H2O <=> AMP + Phosphoenolpyruvate + Orthophosphate (R00199, EC 2.7.9.2). Catalysed by pyruvate, water dikinase: ppsA (NMBG2136_0556).
  5'-Methylthioadenosine <=> 5-Methylthio-D-ribose. 5'-Methylthioadenosine + H2O <=> Adenine + 5-Methylthio-D-ribose (R01401, EC 3.2.2.9). Catalysed by adenosylhomocysteine nucleosidase: mtnN (NMBG2136_0718).
  4-Methylthio-2-oxobutanoic acid <=> L-Methionine. 4-Methylthio-2-oxobutanoic acid + L-Glutamate <=> L-Methionine + 2-Oxoglutarate (R07396, EC 2.6.1.57). Catalysed by aromatic-amino-acid transaminase: NMBG2136_1554.
  Geranylgeranyl diphosphate <=> Prephytoene diphosphate. 2 Geranylgeranyl diphosphate <=> Diphosphate + Prephytoene diphosphate (R02065, EC 2.5.1.32). Catalysed by 15-cis-phytoene synthase: hpnD (NMBG2136_1056).
  Prephytoene diphosphate <=> 15-cis-Phytoene. Prephytoene diphosphate <=> Diphosphate + 15-cis-Phytoene (R04218, EC 2.5.1.32). Catalysed by 15-cis-phytoene synthase: hpnD.
  Glycine <=> L-Serine. 5,10-Methylenetetrahydrofolate + Glycine + H2O <=> Tetrahydrofolate + L-Serine (R00945, EC 2.1.2.1). Catalysed by glycine hydroxymethyltransferase: NMBG2136_1005.
  Hydroxypyruvate <=> D-Glycerate. D-Glycerate + NAD+ <=> Hydroxypyruvate + NADH + H+ (R01388, EC 1.1.1.29). Catalysed by glycerate dehydrogenase: NMBG2136_0030.
  D-Glycerate <=> 2-Phospho-D-glycerate. D-Glycerate + ATP <=> 2-Phospho-D-glycerate + ADP (R08572, EC 2.7.1.165). Catalysed by glycerate 2-kinase: NMBG2136_1175.
  2-Phosphoglycolate <=> Glycolate. 2-Phosphoglycolate + H2O <=> Glycolate + Orthophosphate (R01334, EC 3.1.3.18). Catalysed by phosphoglycolate phosphatase: NMBG2136_0386, gph (NMBG2136_1369).
  Aminoimidazole ribotide <=> 4-Amino-2-methyl-5-(phosphooxymethyl)pyrimidine. Aminoimidazole ribotide + S-Adenosyl-L-methionine <=> 4-Amino-2-methyl-5-(phosphooxymethyl)pyrimidine + 5'-Deoxyadenosine + L-Methionine + Formate + CO (R03472, EC 4.1.99.17). Catalysed by phosphomethylpyrimidine synthase: thiC (NMBG2136_1941).
  Thiamin monophosphate <=> Thiamin diphosphate. ATP + Thiamin monophosphate <=> ADP + Thiamin diphosphate (R00617, EC 2.7.4.16). Catalysed by thiamine-monophosphate kinase: thiL (NMBG2136_1718).
  4-Hydroxybenzoate + all-trans-Polyprenyl diphosphate <=> 4-Hydroxy-3-polyprenylbenzoate. all-trans-Polyprenyl diphosphate + 4-Hydroxybenzoate <=> 4-Hydroxy-3-polyprenylbenzoate + Diphosphate (R05000, EC 2.5.1.39). Catalysed by 4-hydroxybenzoate polyprenyltransferase: ubiA (NMBG2136_0685).
  4-Hydroxy-3-polyprenylbenzoate <=> 2-Polyprenylphenol. 2-Polyprenylphenol + CO2 <=> 4-Hydroxy-3-polyprenylbenzoate (R04985, EC 4.1.1.98). Catalysed by 4-hydroxy-3-polyprenylbenzoate decarboxylase: ubiD (NMBG2136_1570).
  2-Polyprenyl-6-hydroxyphenol <=> 2-Polyprenyl-6-methoxyphenol. 2-Polyprenyl-6-hydroxyphenol + S-Adenosyl-L-methionine <=> 2-Polyprenyl-6-methoxyphenol + S-Adenosyl-L-homocysteine (R08769, EC 2.1.1.222). Catalysed by 2-polyprenyl-6-hydroxyphenyl methylase / 3-demethylubiquinone-9 3-methyltransferase: ubiG (NMBG2136_1928).
  3-Demethylubiquinol <=> Ubiquinol. S-Adenosyl-L-methionine + 3-Demethylubiquinol <=> S-Adenosyl-L-homocysteine + Ubiquinol (R12657, EC 2.1.1.64). Catalysed by 2-polyprenyl-6-hydroxyphenyl methylase / 3-demethylubiquinone-9 3-methyltransferase: ubiG.
  Coproporphyrin III <=> Fe-coproporphyrin III. Fe-coproporphyrin III + 2 H+ <=> Coproporphyrin III + Fe2+ (R11329, EC 4.99.1.9). Catalysed by protoporphyrin/coproporphyrin ferrochelatase: hemH.
  L-Leucine <=> 4-Methyl-2-oxopentanoate. L-Leucine + 2-Oxoglutarate <=> 4-Methyl-2-oxopentanoate + L-Glutamate (R01090, EC 2.6.1.42). Catalysed by branched-chain amino acid aminotransferase: ilvE.
  Enzyme N6-(dihydrolipoyl)lysine <=> Enzyme N6-(lipoyl)lysine. Enzyme N6-(dihydrolipoyl)lysine + NAD+ <=> Enzyme N6-(lipoyl)lysine + NADH + H+ (R07618, EC 1.8.1.4). Catalysed by dihydrolipoyl dehydrogenase: NMBG2136_0919, NMBG2136_0928, NMBG2136_1244.
  Pyruvate <=> L-Alanine. L-Alanine + 2-Oxoglutarate <=> Pyruvate + L-Glutamate (R00258, EC 2.6.1.2). Catalysed by alanine-synthesizing transaminase: NMBG2136_1365.
  Anthraniloyl-CoA <=> 2-Methylquinolin-4-ol. Anthraniloyl-CoA + 2 Malonyl-CoA <=> 2-Methylquinolin-4-ol + 3 CO2 + 3 CoA (R12049, EC 2.3.1.-). Catalysed by acyl carrier protein: acpP (NMBG2136_0224).
  Indoleglycerol phosphate <=> Indole. Indoleglycerol phosphate <=> Indole + D-Glyceraldehyde 3-phosphate (R02340, EC 4.2.1.20). Catalysed by tryptophan synthase alpha chain: trpA; tryptophan synthase beta chain: trpB.
  5,10-Methylenetetrahydrofolate <=> 5-Methyltetrahydrofolate. 5-Methyltetrahydrofolate + NAD+ <=> 5,10-Methylenetetrahydrofolate + NADH + H+ (R07168, EC 1.5.1.54). Catalysed by methylenetetrahydrofolate reductase (NADH): metF (NMBG2136_0916).
  IMP <=> Inosine. IMP + H2O <=> Inosine + Orthophosphate (R01126, EC 3.1.3.5). Catalysed by 5'/3'-nucleotidase: surE (NMBG2136_1373).
  AMP <=> Adenosine. AMP + H2O <=> Adenosine + Orthophosphate (R00183, EC 3.1.3.5). Catalysed by 5'/3'-nucleotidase: surE.
  Thiamin monophosphate <=> Thiamine. Thiamin monophosphate + H2O <=> Thiamine + Orthophosphate (R02135, EC 3.1.3.100). Catalysed by ribosome biogenesis GTPase / thiamine phosphate phosphatase: rsgA (NMBG2136_0263).
  Carbamoyl phosphate <=> N-Carbamoyl-L-aspartate. Carbamoyl phosphate + L-Aspartate <=> Orthophosphate + N-Carbamoyl-L-aspartate (R01397, EC 2.1.3.2). Catalysed by aspartate carbamoyltransferase catalytic subunit: pyrB (NMBG2136_0100); aspartate carbamoyltransferase regulatory subunit: pyrI (NMBG2136_0101).
  N-Carbamoyl-L-aspartate <=> (S)-Dihydroorotate. (S)-Dihydroorotate + H2O <=> N-Carbamoyl-L-aspartate (R01993, EC 3.5.2.3). Catalysed by dihydroorotase: pyrC (NMBG2136_0630).
  (S)-Dihydroorotate <=> Orotate. (S)-Dihydroorotate + Quinone <=> Orotate + Hydroquinone (R01868, EC 1.3.5.2). Catalysed by dihydroorotate dehydrogenase: pyrD (NMBG2136_0225).
  Orotate + 5-Phospho-alpha-D-ribose 1-diphosphate <=> Orotidine 5'-phosphate. Orotidine 5'-phosphate + Diphosphate <=> Orotate + 5-Phospho-alpha-D-ribose 1-diphosphate (R01870, EC 2.4.2.10). Catalysed by orotate phosphoribosyltransferase: NMBG2136_0346.
  L-Threonine <=> 2-Oxobutanoate. L-Threonine <=> 2-Oxobutanoate + Ammonia (R00996, EC 4.3.1.19). Catalysed by threonine dehydratase: ilvA (NMBG2136_0816).
  S-Adenosyl-L-homocysteine <=> S-Ribosyl-L-homocysteine. S-Adenosyl-L-homocysteine + H2O <=> S-Ribosyl-L-homocysteine + Adenine (R00194, EC 3.2.2.9). Catalysed by adenosylhomocysteine nucleosidase: mtnN.
  7,8-Dihydroneopterin 3'-triphosphate <=> 6-Pyruvoyltetrahydropterin. 7,8-Dihydroneopterin 3'-triphosphate <=> 6-Pyruvoyltetrahydropterin + Triphosphate (R04286, EC 4.2.3.12). Catalysed by 6-pyruvoyltetrahydropterin/6-carboxytetrahydropterin synthase: queD.
  L-Tyrosine <=> 3-(4-Hydroxyphenyl)pyruvate. L-Tyrosine + 2-Oxoglutarate <=> 3-(4-Hydroxyphenyl)pyruvate + L-Glutamate (R00734, EC 2.6.1.57, 2.6.1.9). Catalysed by histidinol-phosphate aminotransferase: hisC; aromatic-amino-acid transaminase: NMBG2136_1554.
  O-Phospho-L-homoserine <=> L-Threonine. O-Phospho-L-homoserine + H2O <=> L-Threonine + Orthophosphate (R01466, EC 4.2.3.1). Catalysed by threonine synthase: thrC (NMBG2136_1144).
  Reduced FMN <=> FMN. Reduced FMN + NAD+ <=> FMN + NADH + H+ (R05705, EC 1.5.1.36). Catalysed by flavin reductase (NADH): hpaC (NMBG2136_0375).
  L-Serine <=> Pyruvate. L-Serine <=> Pyruvate + Ammonia (R00220, EC 4.3.1.19). Catalysed by threonine dehydratase: ilvA.
  8-Amino-7-(carboxyamino)nonanoate <=> Dethiobiotin. 8-Amino-7-(carboxyamino)nonanoate + ATP <=> Dethiobiotin + ADP + Orthophosphate (R12934, EC 6.3.3.3). Catalysed by dethiobiotin synthetase: bioD.
  1D-myo-Inositol 3-phosphate <=> myo-Inositol. 1D-myo-Inositol 3-phosphate + H2O <=> myo-Inositol + Orthophosphate (R01187, EC 3.1.3.25). Catalysed by myo-inositol-1(or 4)-monophosphatase: NMBG2136_1247.
  gamma-L-Glutamylputrescine <=> gamma-Glutamyl-gamma-aminobutyraldehyde. gamma-L-Glutamylputrescine + H2O + Oxygen <=> gamma-Glutamyl-gamma-aminobutyraldehyde + Ammonia + Hydrogen peroxide (R07415, EC 1.4.3.-). Catalysed by gamma-glutamylputrescine oxidase: puuB (NMBG2136_0552).
  3'-Phosphoadenylyl sulfate <=> Sulfite. Thioredoxin + 3'-Phosphoadenylyl sulfate <=> Thioredoxin disulfide + Sulfite + Adenosine 3',5'-bisphosphate (R02021, EC 1.8.4.8). Catalysed by phosphoadenosine phosphosulfate reductase: cysH (NMBG2136_1079).
  Sulfite <=> Hydrogen sulfide. Hydrogen sulfide + 3 NADP+ + 3 H2O <=> Sulfite + 3 NADPH + 3 H+ (R00858, EC 1.8.1.2). Catalysed by sulfite reductase (NADPH) hemoprotein beta-component: cysI (NMBG2136_1075).
  UDP-alpha-D-galactose <=> UDP-glucose. UDP-glucose <=> UDP-alpha-D-galactose (R00291, EC 5.1.3.2). Catalysed by UDP-glucose 4-epimerase: NMBG2136_0065, NMBG2136_0079.
  (S)-1-Pyrroline-5-carboxylate <=> L-Proline. L-Proline + NAD+ <=> (S)-1-Pyrroline-5-carboxylate + NADH + H+ (R01248, EC 1.5.1.2). Catalysed by pyrroline-5-carboxylate reductase: proC.
  GMP <=> Guanosine. GMP + H2O <=> Guanosine + Orthophosphate (R01227, EC 3.1.3.5). Catalysed by 5'/3'-nucleotidase: surE.
  Sedoheptulose 7-phosphate <=> D-glycero-alpha-D-manno-Heptose 7-phosphate (R09769, EC 5.3.1.28). Catalysed by D-sedoheptulose 7-phosphate isomerase: gmhA.
  1,6-Anhydro-N-acetyl-beta-muramate <=> N-Acetylmuramic acid 6-phosphate. ATP + 1,6-Anhydro-N-acetyl-beta-muramate + H2O <=> ADP + N-Acetylmuramic acid 6-phosphate (R12755, EC 2.7.1.170). Catalysed by anhydro-N-acetylmuramic acid kinase: NMBG2136_1724.
  Phenylpyruvate <=> L-Phenylalanine. L-Phenylalanine + 2-Oxoglutarate <=> Phenylpyruvate + L-Glutamate (R00694, EC 2.6.1.57, 2.6.1.9). Catalysed by histidinol-phosphate aminotransferase: hisC; aromatic-amino-acid transaminase: NMBG2136_1554.
  Prephenate <=> L-Arogenate. Oxaloacetate + L-Arogenate <=> L-Aspartate + Prephenate (R01731, EC 2.6.1.57). Catalysed by aromatic-amino-acid transaminase: NMBG2136_1554.
  Ubiquinone + NADH + H+ => Ubiquinol + NAD+. Ubiquinone + NADH + H+ + 4 H+ <=> Ubiquinol + NAD+ + 4 H+ (R11945, EC 7.1.1.2). Catalysed by NADH-quinone oxidoreductase subunit A: NMBG2136_0243; NADH-quinone oxidoreductase subunit E: nuoE (NMBG2136_0247); NADH-quinone oxidoreductase subunit F: nuoF (NMBG2136_0248); NADH-quinone oxidoreductase subunit G: nuoG (NMBG2136_0250); NADH-quinone oxidoreductase subunit N: NMBG2136_0259.
  2-Oxoadipate <=> Glutaryl-CoA. 2-Oxoadipate + CoA + NAD+ <=> Glutaryl-CoA + CO2 + NADH + H+ (R01933, EC 1.2.1.-). Catalysed by dihydrolipoyl dehydrogenase: NMBG2136_0919, NMBG2136_0928, NMBG2136_1244; 2-oxoglutarate dehydrogenase E2 component (dihydrolipoamide succinyltransferase): sucB (NMBG2136_0927).
  Malonyl-[acyl-carrier protein] + Hexadecanoyl-[acp] <=> 3-Oxostearoyl-[acp]. Hexadecanoyl-[acp] + Malonyl-[acyl-carrier protein] <=> 3-Oxostearoyl-[acp] + Acyl-carrier protein + CO2 (R07762, EC 2.3.1.179). Catalysed by 3-oxoacyl-[acyl-carrier-protein] synthase II: fabF.

Name of this pathway: Metabolic pathways - Neisseria meningitidis G2136 (serogroup B)
KEGG pathway nmd01100
